A KEGG organism pathway
Organism: Arthrobacter sp. ZXY-2 (Prokaryotes > Bacteria > Actinomycetota > Arthrobacter)
Genes are placed on KEGG's reference pathway by orthology. The organism may not use every step.

[Reaction sequence 1 (genes listed for only part of it)]
1) Pyruvate => (R)-2-Methylmalate. Reaction R07399. No gene is listed for this step.
2) (R)-2-Methylmalate <=> 2-Methylmaleate. (R)-2-Methylmalate <=> 2-Methylmaleate + H2O (R03896, EC 4.2.1.35). Catalysed by 3-isopropylmalate/(R)-2-methylmalate dehydratase large subunit: leuC (ARZXY2_1196); 3-isopropylmalate/(R)-2-methylmalate dehydratase small subunit: leuD (ARZXY2_1197).
3) 2-Methylmaleate <=> D-erythro-3-Methylmalate. 2-Methylmaleate + H2O <=> D-erythro-3-Methylmalate (R03898, EC 4.2.1.35). Catalysed by 3-isopropylmalate/(R)-2-methylmalate dehydratase large subunit: leuC; 3-isopropylmalate/(R)-2-methylmalate dehydratase small subunit: leuD.
4) D-erythro-3-Methylmalate <=> 2-Oxobutanoate. 2-Oxobutanoate + CO2 + NADH + H+ <=> D-erythro-3-Methylmalate + NAD+ (R00994, EC 1.1.1.85). Catalysed by 3-isopropylmalate dehydrogenase: leuB (ARZXY2_1182).

[Further reactions]
- Pyruvate => Parapyruvate. Parapyruvate <=> 2 Pyruvate (R00008, EC 4.1.3.17). Catalysed by 4-hydroxy-4-methyl-2-oxoglutarate aldolase: ligK (ARZXY2_4178), ARZXY2_3253.
- Pyruvate => (S)-2-Acetolactate. (S)-2-Acetolactate + CO2 <=> 2 Pyruvate (R00226, EC 2.2.1.6). Catalysed by acetolactate synthase I/II/III large subunit: ilvI (ARZXY2_1171), ilvI (ARZXY2_1992), ilvI (ARZXY2_2936), ilvI (ARZXY2_3248); acetolactate synthase I/III small subunit: ilvN (ARZXY2_1172).
- Itaconate <=> Itaconyl-CoA. ATP + Itaconate + CoA <=> ADP + Orthophosphate + Itaconyl-CoA (R02404, EC 6.2.1.5). Catalysed by succinyl-CoA synthetase alpha subunit: sucD (ARZXY2_2963); succinyl-CoA synthetase beta subunit: sucC (ARZXY2_2964).

This pathway is C5-Branched dibasic acid metabolism - Arthrobacter sp. ZXY-2.
KEGG pathway arx00660
Class: Metabolism > Carbohydrate metabolism
